# Vitamin B6 metabolism - Sphingobium fuliginis ATCC 27551
KEGG pathway sufl00750
Organism: Sphingobium fuliginis ATCC 27551 (Prokaryotes > Bacteria > Alphaproteobacteria > Sphingobium)
Projected from a reference pathway through KEGG orthologs, so not all of it need apply to this organism.
Only part of this genome's gene assignments is listed here.
Class: Metabolism > Metabolism of cofactors and vitamins

## Pyridoxal phosphate biosynthesis, erythrose-4P => pyridoxal-P (module M00124, partly present)
1. D-Erythrose 4-phosphate <=> 4-Phospho-D-erythronate. Reaction R01825.
2. 4-Phospho-D-erythronate <=> 2-Oxo-3-hydroxy-4-phosphobutanoate. Reaction R04210.
3. 2-Oxo-3-hydroxy-4-phosphobutanoate <=> O-Phospho-4-hydroxy-L-threonine. O-Phospho-4-hydroxy-L-threonine + 2-Oxoglutarate <=> 2-Oxo-3-hydroxy-4-phosphobutanoate + L-Glutamate (R05085, EC 2.6.1.52). Catalysed by phosphoserine aminotransferase: FIL70_16600.
4. O-Phospho-4-hydroxy-L-threonine => 2-Amino-3-oxo-4-phosphonooxybutyrate. O-Phospho-4-hydroxy-L-threonine + NAD+ <=> 2-Amino-3-oxo-4-phosphonooxybutyrate + NADH + H+ (R05681, EC 1.1.1.262). Catalysed by 4-hydroxythreonine-4-phosphate dehydrogenase: pdxA (FIL70_00925).
5. 2-Amino-3-oxo-4-phosphonooxybutyrate => 3-Amino-2-oxopropyl phosphate. 2-Amino-3-oxo-4-phosphonooxybutyrate <=> 3-Amino-2-oxopropyl phosphate + CO2 (R07406, EC 1.1.1.262). Catalysed by 4-hydroxythreonine-4-phosphate dehydrogenase: pdxA.
6. 3-Amino-2-oxopropyl phosphate => Pyridoxine phosphate. 3-Amino-2-oxopropyl phosphate + 1-Deoxy-D-xylulose 5-phosphate <=> Pyridoxine phosphate + Orthophosphate + 2 H2O (R05838, EC 2.6.99.2). Catalysed by pyridoxine 5-phosphate synthase: FIL70_17895.
7. Pyridoxine phosphate => Pyridoxal phosphate. Pyridoxine phosphate + Oxygen <=> Hydrogen peroxide + Pyridoxal phosphate (R00278, EC 1.4.3.5). Catalysed by pyridoxamine 5'-phosphate oxidase: pdxH (FIL70_16635).

## Further reactions
- Pyridoxine <=> Pyridoxal. Pyridoxine + Oxygen <=> Pyridoxal + Hydrogen peroxide (R01711, EC 1.4.3.5). Catalysed by pyridoxamine 5'-phosphate oxidase: pdxH.
- Pyridoxamine phosphate => Pyridoxal phosphate. Pyridoxamine phosphate + H2O + Oxygen <=> Pyridoxal phosphate + Ammonia + Hydrogen peroxide (R00277, EC 1.4.3.5). Catalysed by pyridoxamine 5'-phosphate oxidase: pdxH.
- Pyridoxamine <=> Pyridoxal. Pyridoxamine + H2O + Oxygen <=> Pyridoxal + Ammonia + Hydrogen peroxide (R01710, EC 1.4.3.5). Catalysed by pyridoxamine 5'-phosphate oxidase: pdxH.
